Purine synthesis in an organism or community that the file does not name
Subsystem of Sporosarcina_sp_MAG_01_testmultiplegenomes (TheMEMOLab/SalmonMicrobialGenomeAtlas_SMGA), a genome-scale metabolic model of an organism or community that the file does not name. It holds 11 reactions and 13 genes.

- 5-Amino-4-imidazolecarboxyamide + 5-Phospho-alpha-D-ribose 1-diphosphate → 5-Amino-1-(5-Phospho-D-ribosyl)imidazole-4-carboxamide + H+ + Diphosphate in the cytosol. 1-(5-Phosphoribosyl)-5-amino-4-imidazolecarboxamide:pyrophosphate phosphoribosyltransferase, encoded by Sporosarcina_sp._MAG_01__testmultiplegenomes.RAST.CDS.153.
- 10-Formyltetrahydrofolate + 5-Amino-1-(5-Phospho-D-ribosyl)imidazole-4-carboxamide ⇌ 5-Formamido-1-(5-phospho-D-ribosyl)imidazole-4-carboxamide + 5,6,7,8-Tetrahydrofolate in the cytosol. Phosphoribosylaminoimidazolecarboxamide Formyltransferase (EC 2.1.2.3), encoded by Sporosarcina_sp._MAG_01__testmultiplegenomes.RAST.CDS.2622.
- H2O + IMP ⇌ 5-Formamido-1-(5-phospho-D-ribosyl)imidazole-4-carboxamide in the cytosol. IMP Cyclohydrolase (EC 2.1.2.3, 3.5.4.10), encoded by Sporosarcina_sp._MAG_01__testmultiplegenomes.RAST.CDS.2622.
- 5-amino-1-(5-phospho-D-ribosyl)imidazole-4-carboxylate ⇌ 5-phosphoribosyl-5-carboxyaminoimidazole in the cytosol. phosphoribosylaminoimidazole carboxylase (mutase rxn) (EC 5.4.99.18), encoded by Sporosarcina_sp._MAG_01__testmultiplegenomes.RAST.CDS.999.
- L-glutamine + H2O + 5-Phospho-alpha-D-ribose 1-diphosphate → L-glutamate + Diphosphate + 5-Phospho-beta-D-ribosylamine in the cytosol. Glutamine Phosphoribosyldiphosphate Amidotransferase (EC 2.4.2.14), encoded by Sporosarcina_sp._MAG_01__testmultiplegenomes.RAST.CDS.1004 or Sporosarcina_sp._MAG_01__testmultiplegenomes.RAST.CDS.2625.
- ATP + Glycine + 5-Phospho-beta-D-ribosylamine → ADP + N1-(5-Phospho-D-ribosyl)glycinamide + H+ + phosphate in the cytosol. phosphoribosylglycinamide synthetase, encoded by Sporosarcina_sp._MAG_01__testmultiplegenomes.RAST.CDS.2621.
- 10-Formyltetrahydrofolate + N1-(5-Phospho-D-ribosyl)glycinamide → N2-Formyl-N1-(5-phospho-D-ribosyl)glycinamide + H+ + 5,6,7,8-Tetrahydrofolate in the cytosol. phosphoribosylglycinamide formyltransferase, irreversible, encoded by Sporosarcina_sp._MAG_01__testmultiplegenomes.RAST.CDS.2623.
- ATP + N2-Formyl-N1-(5-phospho-D-ribosyl)glycinamide + L-glutamine + H2O → ADP + 2-(Formamido)-N1-(5-phospho-D-ribosyl)acetamidine + L-glutamate + H+ + phosphate in the cytosol. Phosphoribosylformylglycinamidine Synthase (EC 6.3.5.3), encoded by Sporosarcina_sp._MAG_01__testmultiplegenomes.RAST.CDS.1002 and Sporosarcina_sp._MAG_01__testmultiplegenomes.RAST.CDS.1001 and Sporosarcina_sp._MAG_01__testmultiplegenomes.RAST.CDS.1003.
- ATP + 2-(Formamido)-N1-(5-phospho-D-ribosyl)acetamidine → ADP + 5-amino-1-(5-phospho-D-ribosyl)imidazole + 2 H+ + phosphate in the cytosol. phosphoribosylaminoimidazole synthase (EC 6.3.3.1), encoded by Sporosarcina_sp._MAG_01__testmultiplegenomes.RAST.CDS.2624.
- 5-amino-1-(5-phospho-D-ribosyl)imidazole + ATP + Bicarbonate → 5-phosphoribosyl-5-carboxyaminoimidazole + ADP + H+ + phosphate in the cytosol. phosphoribosylaminoimidazole carboxylase (EC 6.3.4.18), encoded by Sporosarcina_sp._MAG_01__testmultiplegenomes.RAST.CDS.1000.
- 5-amino-1-(5-phospho-D-ribosyl)imidazole-4-carboxylate + L-aspartate + ATP → (S)-2-[5-Amino-1-(5-phospho-D-ribosyl)imidazole-4-carboxamido]succinate + ADP + H+ + phosphate in the cytosol. phosphoribosylaminoimidazolesuccinocarboxamide synthase (EC 6.3.2.6), encoded by Sporosarcina_sp._MAG_01__testmultiplegenomes.RAST.CDS.847.

Genes: Sporosarcina_sp._MAG_01__testmultiplegenomes.RAST.CDS.153, Sporosarcina_sp._MAG_01__testmultiplegenomes.RAST.CDS.2622, Sporosarcina_sp._MAG_01__testmultiplegenomes.RAST.CDS.1000, Sporosarcina_sp._MAG_01__testmultiplegenomes.RAST.CDS.999, Sporosarcina_sp._MAG_01__testmultiplegenomes.RAST.CDS.2623, Sporosarcina_sp._MAG_01__testmultiplegenomes.RAST.CDS.1004, Sporosarcina_sp._MAG_01__testmultiplegenomes.RAST.CDS.2625, Sporosarcina_sp._MAG_01__testmultiplegenomes.RAST.CDS.2621, Sporosarcina_sp._MAG_01__testmultiplegenomes.RAST.CDS.2624, Sporosarcina_sp._MAG_01__testmultiplegenomes.RAST.CDS.847, Sporosarcina_sp._MAG_01__testmultiplegenomes.RAST.CDS.1002, Sporosarcina_sp._MAG_01__testmultiplegenomes.RAST.CDS.1001, Sporosarcina_sp._MAG_01__testmultiplegenomes.RAST.CDS.1003